KBase model GCF_001007935.1: Carbon fixation in photosynthetic organisms
Organism: Nitrosomonas communis
5 reactions and 10 genes.
The model file names no subsystems; reactions are grouped by the subsystem or pathway that their identifiers have in BiGG, VMH, KEGG or MetaCyc, so a group may be only a fragment of its pathway.

- ATP + D-Ribulose5-phosphate <-> ADP + H+ + D-Ribulose 1,5-bisphosphate in the cytosol. ATP:D-ribulose-5-phosphate 1-phosphotransferase (EC 2.7.1.19), encoded by AAW31_RS03460.
- H2O + CO2 + D-Ribulose 1,5-bisphosphate <-> 2 H+ + 2 3-Phosphoglycerate in the cytosol. 3-phospho-D-glycerate carboxy-lyase (dimerizing; D-ribulose-1,5-bisphosphate-forming) (EC 4.1.1.39), encoded by (AAW31_RS13310 and AAW31_RS06725) or (AAW31_RS06730 and AAW31_RS13315).
- Sedoheptulose 1,7-bisphosphate <-> Glycerone-phosphate + D-Erythrose4-phosphate in the cytosol. Sedoheptulose 1,7-bisphosphate D-glyceraldehyde-3-phosphate-lyase (EC 4.1.2.-, 4.1.2.13), encoded by AAW31_RS12030 or AAW31_RS12290.
- D-fructose-6-phosphate + Glyceraldehyde3-phosphate <-> D-Xylulose5-phosphate + D-Erythrose4-phosphate in the cytosol. D-Fructose 6-phosphate:D-glyceraldehyde-3-phosphate glycolaldehyde transferase (EC 2.2.1.1), encoded by AAW31_RS00235 and AAW31_RS12050.
- Phosphate + D-fructose-6-phosphate -> H2O + Acetylphosphate + D-Erythrose4-phosphate in the cytosol. D-fructose-6-phosphate D-erythrose-4-phosphate-lyase (adding phosphate; acetyl-phosphate-forming) (EC 4.1.2.22), encoded by AAW31_RS09370.